One subsystem of 431947.7 (emmamglass/ProbioticsAndWomensHealth), a genome-scale metabolic model of Porphyromonas gingivalis ATCC 33277: 6 reactions and 10 genes.
The model file names no subsystems; reactions are grouped by the subsystem or pathway that their identifiers have in BiGG, VMH, KEGG or MetaCyc, so a group may be only a fragment of its pathway.
The model names genes by KEGG entries, such as pgn:PGN_0773. These are probably homologs, not this organism's own genes.

- (R)-S-Lactoylglutathione <-> GSH + 2-Oxopropanal in the cytosol. (R)-S-Lactoylglutathione methylglyoxal-lyase (isomerizing) (EC 4.4.1.5), encoded by pgn:PGN_0773.
- H2O + (R)-S-Lactoylglutathione <-> D-Lactate + GSH + H+ in the cytosol. Glyoxalase Ii (EC 3.1.2.6), encoded by dge:Dgeo_2681 or bpro:PMF13cell1_03365 or pgn:PGN_0539 or pgn:PGN_1095 or fba:FIC_01582.
- Acetyl-CoA + H2O -> CoA + Acetate + H+ in the cytosol. Acetyl-CoA hydrolase (EC 3.1.2.1), encoded by lbi:LEPBI_I0851.
- Oxaloacetate + H+ -> Pyruvate + CO2 in the cytosol. Oxaloacetate Carboxy-Lyase (Pyruvate-Forming) (EC 1.1.1.38, 1.1.1.40, 4.1.1.112), encoded by ipi:CEW91_04385.
- L-Malate + NADP <-> NADPH + CO2 + Pyruvate in the cytosol. Malate Dehydrogenase (Oxaloacetate Decarboxylating) (Nadp+) (EC 1.1.1.40), encoded by pgn:PGN_1685.
- ATP + Phosphate + Pyruvate -> PPi + AMP + Phosphoenolpyruvate + 2 H+ in the cytosol. Ppdk (EC 2.7.9.1), encoded by pgn:PGN_1338.

Subsystem: Pyruvate metabolism